Calvin-Benson cycle in an organism or community that the file does not name
Subsystem of Model Exported from COBRA Toolbox (emilpaulitz/PCM), a genome-scale metabolic model of an organism or community that the file does not name. It holds 17 reactions and 28 genes.

1. L-alanine:2-oxoglutarate aminotransferase, EC 2.6.1.2
   alpha-Ketoglutarate, 2-Oxoglutarate + L-Alanine <-> Pyruvate + Glutamate  (chloroplast)
   Genes: lcl_JAHRHJ020000004.1_prot_KAH9318805.1_2017

2. L-Aspartate:2-oxoglutarate aminotransferase, EC 2.6.1.1
   alpha-Ketoglutarate, 2-Oxoglutarate + Aspartate <-> Glutamate + Oxaloacetate  (chloroplast)
   Genes: lcl_JAHRHJ020000010.1_prot_KAH9296946.1_205

3. (S)-malate:NADP+ oxidoreductase, EC 1.1.1.82
   NADP+ + Malate <-> NADPH + Oxaloacetate + H+, proton  (chloroplast)
   Genes: lcl_JAHRHJ020000002.1_prot_KAH9327538.1_3604

4. D-glyceraldehyde-3-phosphate:NAD+ oxidoreductase (phosphorylating), EC 1.2.1.12, 1.2.1.59
   NAD+ + Orthophosphate + Glyceraldehyde 3-phosphate <-> NADH + H+, proton + 3-Phospho-D-glyceroyl phosphate  (chloroplast)
   Genes: KI387_027202

5. D-glyceraldehyde-3-phosphate:NADP+ oxidoreductase (phosphorylating), EC 1.2.1.13, 1.2.1.59
   NADPH + H+, proton + 3-Phospho-D-glyceroyl phosphate -> NADP+ + Orthophosphate + Glyceraldehyde 3-phosphate  (chloroplast)
   Genes: ((lcl_JAHRHJ020000002.1_prot_KAH9325656.1_1687 or lcl_JAHRHJ020000010.1_prot_KAH9298044.1_1329) and lcl_JAHRHJ020000010.1_prot_KAH9298044.1_1329) or (lcl_JAHRHJ020000010.1_prot_KAH9298044.1_1329 and At3g26650)

6. D-glyceraldehyde-3-phosphate aldose-ketose-isomerase, EC 5.3.1.1
   Glyceraldehyde 3-phosphate <-> Dihydroxyacetone phosphate  (chloroplast)
   Genes: KI387_013201 or lcl_JAHRHJ020000009.1_prot_KAH9301618.1_1729

7. D-fructose-1,6-bisphosphate D-glyceraldehyde-3-phosphate-lyase (glycerone-phosphate-forming), EC 4.1.2.13
   Fructose 1,6-bisphosphate <-> 4 H+, proton + Dihydroxyacetone phosphate + Glyceraldehyde 3-phosphate  (chloroplast)
   Genes: KI387_022338 or KI387_031804 or lcl_JAHRHJ020000005.1_prot_KAH9313711.1_233 or lcl_JAHRHJ020000005.1_prot_KAH9314140.1_687 or lcl_JAHRHJ020003813.1_prot_KAH9287687.1_268

8. D-Fructose 6-phosphate:D-glyceraldehyde-3-phosphate glycolaldehyde transferase, EC 2.2.1.1
   D-Fructose 6-phosphate + Glyceraldehyde 3-phosphate <-> 2 H+, proton + Xylulose 5-phosphate + Erythrose 4-phosphate  (chloroplast)
   Genes: KI387_004306 or KI387_026303

9. D-xylulose-5-phosphate:thiamin diphosphate glycolaldehydetransferase;, EC 2.2.1.1
   ThPP, Thiamine pyrophosphate + 2 H+, proton + Xylulose 5-phosphate <-> Glyceraldehyde 3-phosphate + alpha,beta-Dihydroxyethyl-TPP  (chloroplast)
   Genes: KI387_004306 or KI387_026303

10. D-sedoheptulose-7-phosphate:thiamin diphosphate glycolaldehydetransferase, EC 2.2.1.1
   ThPP, Thiamine pyrophosphate + 2 H+, proton + Sedoheptulose 7-phosphate <-> D-Ribose 5-phosphate + alpha,beta-Dihydroxyethyl-TPP  (chloroplast)
   Genes: KI387_004306 or KI387_026303

11. D-ribose-5-phosphate aldose-ketose-isomerase, EC 5.3.1.6
   D-Ribose 5-phosphate <-> Ribulose 5-phosphate  (chloroplast)
   Genes: KI387_019876

12. Ru5P kinase, EC 2.7.1.19
   Adenosine 5-triphosphate + Ribulose 5-phosphate -> Adenosine 5-diphosphate + H+, proton + Ribulose 1,5-bisphosphate  (chloroplast)
   Genes: lcl_JAHRHJ020000010.1_prot_KAH9299763.1_3089

13. ATP:3-phospho-D-glycerate 1-phosphotransferase, EC 2.7.2.3
   Adenosine 5-triphosphate + 3-Phosphoglycerate <-> Adenosine 5-diphosphate + 3-Phospho-D-glyceroyl phosphate  (chloroplast)
   Genes: KI387_023957

14. RuBisCO, EC 4.1.1.39
   H2O, water + CO2, carbon dioxide + Ribulose 1,5-bisphosphate -> 2 H+, proton + 2 3-Phosphoglycerate + rubisco carboxylation/oxygenation constraint  (chloroplast)
   Genes: ((lcl_JAHRHJ020000006.1_prot_KAH9311729.1_1429 or lcl_JAHRHJ020000009.1_prot_KAH9302982.1_3129 or rbcL_GeneID:39703879_ribulose) and At1g67090) or ((lcl_JAHRHJ020000006.1_prot_KAH9311729.1_1429 or lcl_JAHRHJ020000009.1_prot_KAH9302982.1_3129 or rbcL_GeneID:39703879_ribulose) and At5g38410) or ((lcl_JAHRHJ020000006.1_prot_KAH9311729.1_1429 or lcl_JAHRHJ020000009.1_prot_KAH9302982.1_3129 or rbcL_GeneID:39703879_ribulose) and At5g38420) or ((lcl_JAHRHJ020000006.1_prot_KAH9311729.1_1429 or lcl_JAHRHJ020000009.1_prot_KAH9302982.1_3129 or rbcL_GeneID:39703879_ribulose) and At5g38430)

15. sedoheptulose 1,7-bisphosphate D-glyceraldehyde-3-phosphate-lyase, EC 4.1.2.13
   Sedoheptulose 1,7-bisphosphate <-> Dihydroxyacetone phosphate + Erythrose 4-phosphate  (chloroplast)
   Genes: KI387_022338 or KI387_031804 or lcl_JAHRHJ020000005.1_prot_KAH9313711.1_233 or lcl_JAHRHJ020000005.1_prot_KAH9314140.1_687 or lcl_JAHRHJ020003813.1_prot_KAH9287687.1_268

16. D-Fructose-1,6-bisphosphate 1-phosphohydrolase, EC 3.1.3.11
   H2O, water + Fructose 1,6-bisphosphate -> Orthophosphate + 2 H+, proton + D-Fructose 6-phosphate  (chloroplast)
   Genes: KI387_013222

17. Sedoheptulose 1,7-bisphosphate 1-phosphohydrolase, EC 3.1.3.11, 3.1.3.37
   H2O, water + Sedoheptulose 1,7-bisphosphate -> Orthophosphate + Sedoheptulose 7-phosphate  (chloroplast)
   Genes: KI387_013222 or lcl_JAHRHJ020000010.1_prot_KAH9298185.1_1481

Genes: lcl_JAHRHJ020000004.1_prot_KAH9318805.1_2017, lcl_JAHRHJ020000002.1_prot_KAH9327538.1_3604, lcl_JAHRHJ020000010.1_prot_KAH9296946.1_205, KI387_013222, KI387_013201, lcl_JAHRHJ020000009.1_prot_KAH9301618.1_1729, KI387_019876, KI387_027202, lcl_JAHRHJ020000002.1_prot_KAH9325656.1_1687, lcl_JAHRHJ020000010.1_prot_KAH9298044.1_1329, At3g26650, KI387_004306, KI387_026303, KI387_022338, KI387_031804, lcl_JAHRHJ020000005.1_prot_KAH9313711.1_233, lcl_JAHRHJ020000005.1_prot_KAH9314140.1_687, lcl_JAHRHJ020003813.1_prot_KAH9287687.1_268, KI387_023957, lcl_JAHRHJ020000010.1_prot_KAH9298185.1_1481, lcl_JAHRHJ020000006.1_prot_KAH9311729.1_1429, lcl_JAHRHJ020000009.1_prot_KAH9302982.1_3129, rbcL_GeneID:39703879_ribulose, At1g67090, At5g38410, At5g38420, At5g38430, lcl_JAHRHJ020000010.1_prot_KAH9299763.1_3089